1950585.0 (lanl/friendlyNets): Lysine degradation
Organism: Bacteroidales bacterium UBA4676
4 reactions and 4 genes.
The model file names no subsystems; reactions are grouped by the subsystem or pathway that their identifiers have in BiGG, VMH, KEGG or MetaCyc, so a group may be only a fragment of its pathway.

- L-Lysine <-> L-beta-Lysine in the cytosol. L-Lysine 2,3-aminomutase (EC 5.4.3.2), encoded by MDA3821928.1.
- Acetoacetate + Butyryl-CoA <-> Butyrate + Acetoacetyl-CoA in the cytosol. Butanoyl-CoA:acetoacetate CoA-transferase (EC 2.8.3.9), encoded by MDA3821766.1 or MDA3821767.1.
- H2O + NAD + Saccharopine <-> NADH + L-Glutamate + H+ + 2-Aminoadipate 6-semialdehyde in the cytosol. N6-(L-1,3-Dicarboxypropyl)-L-lysine:NAD+ oxidoreductase (EC 1.5.1.9), encoded by MDA3821561.1.
- 2-Oxo-6-aminocaproate -> delta1-Piperideine-2-carboxylate + H2O + H+ in the cytosol. 6-Amino-2-oxohexanoate cyclation, no gene assigned.